1496.2358.PATRIC.KEGGprot.bhi (csbl/cdifficile_diet_interactions): Thiamine metabolism
Organism: an organism or community that the file does not name
9 reactions and 16 genes.
The model file names no subsystems; reactions are grouped by the subsystem or pathway that their identifiers have in BiGG, VMH, KEGG or MetaCyc, so a group may be only a fragment of its pathway.
Gene identifiers with a prefix, such as cdf:CD630_16000, appear to be sequence matches in KEGG and can belong to other species.

1. Hydroxyethylthiazole Kinase, EC 2.7.1.50
   ATP + 4-Methyl-5--2-hydroxyethyl-thiazole ⇌ ADP + 4-Methyl-5--2-phosphoethyl-thiazole + H+  (cytosol)
   Genes: cdf:CD630_16000 or bmet:BMMGA3_07545 or beo:BEH_07000

2. Tmp-Ppase, EC 2.5.1.3
   4-Amino-2-methyl-5-diphosphomethylpyrimidine + H+ + 4-Methyl-5--2-phosphoethyl-thiazole ⇌ PPi + Thiamine phosphate  (cytosol)
   Genes: pbj:VN24_01925 or cdf:CD630_17060 or cdf:CD630_16010

3. Rxnqt-4191.D, EC 3.1.3.-, 3.1.3.100, 3.1.3.2
   Thiamine phosphate + H2O → Thiamin + Phosphate + H+  (cytosol)
   Genes: cdf:CD630_25760 or psuu:Psuf_007680 or cpy:Cphy_1463 or llm:llmg_1854 or pdc:CDIF630_03668

4. Thiamine Pyrophosphokinase, EC 2.7.6.2
   ATP + Thiamin ⇌ AMP + TPP + H+  (cytosol)
   Genes: cdf:CD630_25740 or jpo:G7058_02120

5. Thiamin Diphosphate Phosphohydrolase, EC 3.6.1.15
   TPP + H2O ⇌ Phosphate + H+ + Thiamine phosphate  (cytosol)
   Genes: cdf:CD630_25760 or psuu:Psuf_007680 or cpy:Cphy_1463 or pdc:CDIF630_03668

6. Hydroxymethylpyrimidine Kinase (Phosphorylating), EC 2.7.1.49
   Toxopyrimidine + ATP ⇌ ADP + H+ + 4-Amino-5-phosphomethyl-2-methylpyrimidine  (cytosol)
   Genes: cdf:CD630_15990

7. Hydroxymethylpyrimidine Phosphokinase, EC 2.7.4.7
   4-Amino-5-phosphomethyl-2-methylpyrimidine + ATP ⇌ ADP + 4-Amino-2-methyl-5-diphosphomethylpyrimidine  (cytosol)
   Genes: cdf:CD630_15990

8. 1-Deoxy-D-Xylulose-5-Phosphate Synthase, EC 2.2.1.7
   Pyruvate + H+ + Glyceraldehyde3-phosphate → CO2 + 1-deoxy-D-xylulose5-phosphate  (cytosol)
   Genes: cdf:CD630_12070

9. 2-(2-carboxy-4-methylthiazol-5-yl)ethyl phosphate isomerase, EC 5.3.99.10
   (2R,5Z)-4-methyl-5-[2-(phosphonatooxy)ethylidene]-2,5-dihydro-1,3-thiazole-2-carboxylate → 2-(2-Carboxy-4-methylthiazol-5-yl)ethyl phosphate  (cytosol)
   Genes: bthi:BTK_04255